One subsystem of CP063780 (sDiegoMart/coralme), a genome-scale metabolic model of an organism or community that the file does not name: 7 reactions and 7 genes.
The model file names no subsystems; reactions are grouped by the subsystem or pathway that their identifiers have in BiGG, VMH, KEGG or MetaCyc, so a group may be only a fragment of its pathway.

1. Histidyl-tRNA synthetase, EC 6.1.1.21
   ATP + L-Histidine + TRNA(His) → AMP + Diphosphate + L-Histidyl-tRNA(His)  (cytosol)
   Genes: G_PA14_14890

2. Methionyl-tRNA synthetase, EC 6.1.1.10
   ATP + L-Methionine + TRNA(Met) → AMP + Diphosphate + L-Methionyl-tRNA (Met)  (cytosol)
   Genes: G_PA14_19050

3. Tryptophanyl-tRNA synthetase, EC 6.1.1.2
   ATP + L-Tryptophan + TRNA(Trp) → AMP + Diphosphate + L-Tryptophanyl-tRNA(Trp)  (cytosol)
   Genes: G_PA14_57670

4. Leucyl-tRNA synthetase, EC 6.1.1.4
   ATP + L-Leucine + TRNA(Leu) → AMP + Diphosphate + L-Leucyl-tRNA(Leu)  (cytosol)
   Genes: G_PA14_12230

5. Tyrosyl-tRNA synthetase, EC 6.1.1.1
   ATP + L-Tyrosine + TRNA(Tyr) → AMP + Diphosphate + L-Tyrosyl-tRNA(Tyr)  (cytosol)
   Genes: G_PA14_08560

6. Arginyl-tRNA synthetase, EC 6.1.1.19
   ATP + L-Arginine + TRNA(Arg) → AMP + Diphosphate + L-Arginyl-tRNA(Arg)  (cytosol)
   Genes: G_PA14_66750

7. Threonyl-tRNA synthetase, EC 6.1.1.3
   ATP + L-Threonine + TRNA(Thr) → AMP + Diphosphate + L-Threonyl-tRNA(Thr)  (cytosol)
   Genes: G_PA14_28650

Genes: G_PA14_14890, G_PA14_19050, G_PA14_57670, G_PA14_12230, G_PA14_08560, G_PA14_66750, G_PA14_28650

Subsystem: tRNA charging